One subsystem of AGORA2 Streptococcus sp HPH0090, a genome-scale metabolic model of Streptococcus sp HPH0090, version 2.01: 37 reactions and 19 genes.

1. CDP-glycerol polyglycerophosphate glycerophosphotransferase
   N-Acetyl-beta-D-mannosaminyl-1,4-N-acetyl-D- glucosaminyldiphosphoundecaprenol + 45 CDPglycerol <=> 45 CMP + 45 H+ + Prenol-45n teichoic acid  (cytosol)

2. D-alanine-polyphosphoribitol ligase
   45 D-alanine + 45 ATP + Prenol-45n teichoic acid => 45 AMP + 45 H2O + 45 Diphosphate + Prenol-45n teichoic acid-alanine substituted  (cytosol)
   Genes: HMPREF1481_RS10380 and HMPREF1481_RS10385 and HMPREF1481_RS10370 and HMPREF1481_RS10375

3. Teichoic acid D-alanine substituted export
   Peptidoglycan polymer (n-1 subunits) + Prenol-45n teichoic acid-alanine substituted <=> glycerol teichoic acid (n=45), linked, D-ala substituted + Undecaprenyl phosphate  (cytosol)

4. UDP-N-acetylglucosamine:undecaprenylphosphate N-acetylglucosamine -1-phosphate transferase, EC 2.7.8.33
   UDP-N-acetyl-alpha-D-glucosamine(2-) + Undecaprenyl phosphate => UMP + Undecaprenyl diphospho N-acetyl-glucosamine  (cytosol)

5. Minor teichoic acid synthesis (n=30)
   H2O + 30 UDP-N-acetyl-D-galactosamine(2-) + 30 UDPglucose <=> minor teichoic acid (acetylgalactosamine glucose phosphate, n=30) + 30 UDP + 30 UMP  (cytosol)

6. phospho-N-acetylmuramoyl-pentapeptide-transferase (gamma-glutamate), EC 2.7.8.13
   UDP-N-acetylmuramoyl-L-alanyl-gamma-D-glutamyl-L-lysyl-D-alanyl-D-alanine + Undecaprenyl phosphate => Undecaprenyl-diphospho-N-acetylmuramoyl-L-alanyl-gamma-D-glutamyl-L-lysyl-D-alanyl-D-alanine + UMP  (cytosol)
   Genes: HMPREF1481_RS07140

7. UDP-N-acetylglucosamine-N-acetylmuramyl-(pentapeptide)pyrophosphoryl-undecaprenol N-acetylglucosamine transferase, EC 2.4.1.227
   Undecaprenyl-diphospho-N-acetylmuramoyl-L-alanyl-gamma-D-glutamyl-L-lysyl-D-alanyl-D-alanine + UDP-N-acetyl-alpha-D-glucosamine(2-) => H+ + Undecaprenyl-diphospho-N-acetylmuramoyl-(N-acetylglucosamine)-L-alanyl-gamma-D-glutamyl-L-lysyl-D-alanyl-D-alanine + UDP  (cytosol)
   Genes: HMPREF1481_RS06060

8. glutamine synthetase (uaaGgla), EC 6.3.1.2
   ATP + Ammonium + Undecaprenyl-diphospho-N-acetylmuramoyl-(N-acetylglucosamine)-L-alanyl-gamma-D-glutamyl-L-lysyl-D-alanyl-D-alanine => ADP + H+ + phosphate + Undecaprenyl-diphospho-N-acetylmuramoyl-(N-acetylglucosamine)-L-alanyl-D-isoglutaminyl-L-lysyl-D-alanyl-D-alanine  (cytosol)
   Genes: HMPREF1481_RS07125

9. phospho-N-acetylmuramoyl-pentapeptide-transferase (meso-2,6-diaminopimelate), EC 2.7.8.13
   Undecaprenyl phosphate + UDP-N-acetylmuramoyl-L-alanyl-D-glutamyl-meso-2,6-diaminopimeloyl-D-alanyl-D-alanine => Undecaprenyl-diphospho-N-acetylmuramoyl-L-alanyl-D-glutamyl-meso-2,6-diaminopimeloyl-D-alanyl-D-alanine + UMP  (cytosol)
   Genes: HMPREF1481_RS07140

10. UDP-N-acetylglucosamine-N-acetylmuramyl-(pentapeptide)pyrophosphoryl-undecaprenol N-acetylglucosamine transferase, EC 2.4.1.227
   UDP-N-acetyl-alpha-D-glucosamine(2-) + Undecaprenyl-diphospho-N-acetylmuramoyl-L-alanyl-D-glutamyl-meso-2,6-diaminopimeloyl-D-alanyl-D-alanine => H+ + Undecaprenyl-diphospho-N-acetylmuramoyl-(N-acetylglucosamine)-L-ala-D-glu-meso-2,6-diaminopimeloyl-D-ala-D-ala + UDP  (cytosol)
   Genes: HMPREF1481_RS06060

11. glutamine synthetase (uaagmda), EC 6.3.1.2
   ATP + Ammonium + Undecaprenyl-diphospho-N-acetylmuramoyl-(N-acetylglucosamine)-L-ala-D-glu-meso-2,6-diaminopimeloyl-D-ala-D-ala => ADP + H+ + phosphate + Undecaprenyl-diphospho-N-acetylmuramoyl-(N-acetylglucosamine)-L-alanyl-D-glutaminyl-meso-2,6-diaminopimeloyl-D-alanyl-D-alanine  (cytosol)
   Genes: HMPREF1481_RS07125

12. Peptidoglycan subunit synthesis
   Peptidoglycan polymer (n-1 subunits) + H+ + Undecaprenyl-diphospho-N-acetylmuramoyl-(N-acetylglucosamine)-L-ala-D-glu-meso-2,6-diaminopimeloyl-D-ala-D-ala => Peptidoglycan polymer (n subunits) + CO2 + Undecaprenyl diphosphate  (cytosol)
   Genes: HMPREF1481_RS08790 or HMPREF1481_RS06660 or HMPREF1481_RS09545

13. undecaprenyl-diphosphatase, EC 3.6.1.27
   H2O + Undecaprenyl diphosphate => H+ + phosphate + Undecaprenyl phosphate  (cytosol)
   Genes: HMPREF1481_RS06690

14. Teichoic acid glucose substituted export
   Peptidoglycan polymer (n-1 subunits) + Prenol-45n teichoic acid-glucose substituted <=> glycerol teichoic acid (n=45), linked, glucose substituted + Undecaprenyl phosphate  (cytosol)

15. Teichoic acid unsubstituted export
   Peptidoglycan polymer (n-1 subunits) + Prenol-45n teichoic acid <=> glycerol teichoic acid (n=45), linked, unsubstituted + Undecaprenyl phosphate  (cytosol)

16. Polyglycerol-phosphate alpha-glucosyltransferase
   Prenol-45n teichoic acid + 45 UDPglucose <=> 45 H+ + Prenol-45n teichoic acid-glucose substituted + 45 UDP  (cytosol)

17. glucosamine-1-phosphate N-acetyltransferase, EC 2.3.1.157
   Acetyl-CoA + D-Glucosamine 1-phosphate => N-Acetyl-D-glucosamine 1-phosphate + CoA + H+  (cytosol)
   Genes: HMPREF1481_RS04155 and HMPREF1481_RS04155

18. glutamine synthetase (uaaAgld), EC 6.3.1.2
   ATP + Ammonium + Undecaprenyl-diphospho-N-acetylmuramoyl-(N-acetylglucosamine)-L-alanyl-D-glutamyl-L-lysyl-D-alanyl-D-alanine => ADP + H+ + phosphate + Undecaprenyl-diphospho-N-acetylmuramoyl-(N-acetylglucosamine)-L-alanyl-D-glutaminyl-L-lysyl-D-alanyl-D-alanine  (cytosol)
   Genes: HMPREF1481_RS07125

19. Hexadecanoyl(palmitoyl)-glycerol-3-phosphate O-acyltransferase
   Glycerol 3-phosphate + fa6coa,Iso-C16:0 CoA Isohexadecanoyl-CoA <=> 1-hexadecanoyl-sn-glycerol 3-phosphate + CoA  (cytosol)
   Genes: HMPREF1481_RS09445 and HMPREF1481_RS03375

20. phosphoglucosamine mutase, EC 5.4.2.10
   D-Glucosamine 1-phosphate <=> D-Glucosamine 6-phosphate  (cytosol)
   Genes: HMPREF1481_RS06295

21. Stearoyl-glycerol-3-phosphate O-acyltransferase
   Glycerol 3-phosphate + Stearoyl-CoA (n-C18:0CoA) => 1-octadecanoyl-sn-glycerol 3-phosphate + CoA  (cytosol)
   Genes: HMPREF1481_RS09445 and HMPREF1481_RS03375

22. Tetradecanoyl-CoA(myristoyl)-glycerol-3-phosphate O-acyltransferase
   Glycerol 3-phosphate + Tetradecanoyl-CoA (n-C14:0CoA) <=> 1-tetradecanoyl-sn-glycerol 3-phosphate + CoA  (cytosol)
   Genes: HMPREF1481_RS03375 and HMPREF1481_RS09445

23. Myristoyl-lipoteichoic acid synthesis n=24 unlinked D-alanine substituted
   24 D-alanine + 24 ATP + Myristoyllipoteichoic acid (n=24), linked, unsubstituted => 24 AMP + 24 H2O + Myristoyllipoteichoic acid (n=24), linked, D-alanine substituted + 24 Diphosphate  (cytosol)
   Genes: HMPREF1481_RS10370

24. Palmitoyl-lipoteichoic acid synthesis n=24 unlinked D-alanine substituted
   24 D-alanine + 24 ATP + Palmitoyllipoteichoic acid (n=24), linked, unsubstituted => 24 AMP + 24 H2O + Palmitoyllipoteichoic acid (n=24), linked, D-alanine substituted + 24 Diphosphate  (cytosol)
   Genes: HMPREF1481_RS10370

25. Stearoyl-lipoteichoic acid synthesis n=24 unlinked D-alanine substituted
   24 D-alanine + 24 ATP + Stearoyllipoteichoic acid (n=24), linked, unsubstituted => 24 AMP + 24 H2O + 24 Diphosphate + Stearoyllipoteichoic acid (n=24), linked, D-alanine substituted  (cytosol)
   Genes: HMPREF1481_RS10370

26. Anteisopentadecanoyl-lipoteichoic acid synthesis n=24 unlinked D-alanine substituted
   Anteisopentadecanoyllipoteichoic acid (n=24), linked, unsubstituted + 24 D-alanine + 24 ATP => Anteisopentadecanoyllipoteichoic acid (n=24), linked, D-alanine substituted + 24 AMP + 24 H2O + 24 Diphosphate  (cytosol)
   Genes: HMPREF1481_RS10370

27. Anteisoheptadecanoyl-lipoteichoic acid synthesis n=24 unlinked D-alanine substituted
   Anteisoheptadecanoyllipoteichoic acid (n=24), linked, unsubstituted + 24 D-alanine + 24 ATP => Anteisoheptadecanoyllipoteichoic acid (n=24), linked, D-alanine substituted + 24 AMP + 24 H2O + 24 Diphosphate  (cytosol)
   Genes: HMPREF1481_RS10370

28. Isotetradecanoyl-lipoteichoic acid synthesis n=24 unlinked D-alanine substituted
   24 D-alanine + 24 ATP + Isotetradecanoyllipoteichoic acid (n=24), linked, unsubstituted => 24 AMP + 24 H2O + Isotetradecanoyllipoteichoic acid (n=24), linked, D-alanine substituted + 24 Diphosphate  (cytosol)
   Genes: HMPREF1481_RS10370

29. Isopentadecanoyl-lipoteichoic acid synthesis n=24 unlinked D-alanine substituted
   24 D-alanine + 24 ATP + Isopentadecanoyllipoteichoic acid (n=24), linked, unsubstituted => 24 AMP + 24 H2O + Isopentadecanoyllipoteichoic acid (n=24), linked, D-alanine substituted + 24 Diphosphate  (cytosol)
   Genes: HMPREF1481_RS10370

30. Isohexadecanoyl-lipoteichoic acid synthesis n=24 unlinked D-alanine substituted
   24 D-alanine + 24 ATP + Isohexadecanoyllipoteichoic acid (n=24), linked, unsubstituted => 24 AMP + 24 H2O + Isohexadecanoyllipoteichoic acid (n=24), linked, D-alanine substituted + 24 Diphosphate  (cytosol)
   Genes: HMPREF1481_RS10370

31. Isoheptadecanoyl-lipoteichoic acid synthesis n=24 unlinked D-alanine substituted
   24 D-alanine + 24 ATP + Isoheptadecanoyllipoteichoic acid (n=24), linked, unsubstituted => 24 AMP + 24 H2O + Isoheptadecanoyllipoteichoic acid (n=24), linked, D-alanine substituted + 24 Diphosphate  (cytosol)
   Genes: HMPREF1481_RS10370

32. UDP-N-acetylenolpyruvoylglucosamine reductase, EC 1.1.1.158
   H+ + NADPH + UDP-N-acetyl-3-O-(1-carboxyvinyl)-D-glucosamine => NADP+ + UDP-N-acetylmuramate  (cytosol)
   Genes: HMPREF1481_RS05230

33. UDP-N-acetylmuramoyl-L-alanine synthetase, EC 6.3.2.8
   L-alanine + ATP + UDP-N-acetylmuramate => ADP + H+ + phosphate + UDP-N-acetylmuramoyl-L-alanine  (cytosol)
   Genes: HMPREF1481_RS05845

34. UDP-N-acetylmuramoyl-L-alanyl-D-glutamate synthetase, EC 6.3.2.9
   ATP + D-Glutamate + UDP-N-acetylmuramoyl-L-alanine => ADP + H+ + phosphate + UDP-N-acetylmuramoyl-L-alanyl-D-glutamate  (cytosol)
   Genes: HMPREF1481_RS06065

35. UDP-N-acetylmuramoyl-L-alanyl-D-glutamyl-meso-2,6-diaminopimelate synthetase, EC 6.3.2.13
   meso-2,6-Diaminoheptanedioate + ATP + UDP-N-acetylmuramoyl-L-alanyl-D-glutamate => ADP + H+ + phosphate + UDP-N-acetylmuramoyl-L-alanyl-D-gamma-glutamyl-meso-2,6-diaminopimelate  (cytosol)

36. UDP-N-acetylmuramoyl-L-alanyl-D-glutamyl-meso-2,6-diaminopimeloyl-D-alanyl-D-alanine synthetase, EC 6.3.2.15
   D-Alanyl-D-alanine + ATP + UDP-N-acetylmuramoyl-L-alanyl-D-gamma-glutamyl-meso-2,6-diaminopimelate => ADP + H+ + phosphate + UDP-N-acetylmuramoyl-L-alanyl-D-glutamyl-meso-2,6-diaminopimeloyl-D-alanyl-D-alanine  (cytosol)

37. Undecaprenyl diphosphate synthase, EC 2.5.1.31
   Farnesyl diphosphate + 8 Isopentenyl diphosphate => 8 Diphosphate + Undecaprenyl diphosphate  (cytosol)
   Genes: HMPREF1481_RS08840

Genes: HMPREF1481_RS10380, HMPREF1481_RS10385, HMPREF1481_RS10370, HMPREF1481_RS10375, HMPREF1481_RS04155, HMPREF1481_RS07125, HMPREF1481_RS09445, HMPREF1481_RS03375, HMPREF1481_RS07140, HMPREF1481_RS08790, HMPREF1481_RS06660, HMPREF1481_RS09545, HMPREF1481_RS06295, HMPREF1481_RS06060, HMPREF1481_RS06065, HMPREF1481_RS05845, HMPREF1481_RS05230, HMPREF1481_RS06690, HMPREF1481_RS08840

Subsystem: Cell wall biosynthesis